A KEGG organism pathway
Organism: Pseudomonas sp. HN11 (Prokaryotes > Bacteria > other Gammaproteobacteria > Pseudomonas)
Genes are placed on KEGG's reference pathway by orthology. The organism may not use every step.
Only part of this genome's gene assignments is listed here.

Reaction sequence 1:
1) Pyruvate + Thiamin diphosphate => 2-(alpha-Hydroxyethyl)thiamine diphosphate. Pyruvate + Thiamin diphosphate <=> 2-(alpha-Hydroxyethyl)thiamine diphosphate + CO2 (R00014, EC 1.2.4.1). Catalysed by pyruvate dehydrogenase E1 component: aceE (LVW35_02230), aceE (LVW35_17580).
2) 2-(alpha-Hydroxyethyl)thiamine diphosphate + Enzyme N6-(lipoyl)lysine <=> [Dihydrolipoyllysine-residue acetyltransferase] S-acetyldihydrolipoyllysine + Thiamin diphosphate (R03270, EC 1.2.4.1). Catalysed by pyruvate dehydrogenase E1 component: aceE.
3) [Dihydrolipoyllysine-residue acetyltransferase] S-acetyldihydrolipoyllysine <=> Acetyl-CoA + Enzyme N6-(dihydrolipoyl)lysine. Acetyl-CoA + Enzyme N6-(dihydrolipoyl)lysine <=> CoA + [Dihydrolipoyllysine-residue acetyltransferase] S-acetyldihydrolipoyllysine (R02569, EC 2.3.1.12). Catalysed by pyruvate dehydrogenase E2 component (dihydrolipoyllysine-residue acetyltransferase): aceF (LVW35_02225).
* Alternative to steps 1-3: Pyruvate => Acetyl-CoA. Pyruvate + CoA + NAD+ <=> Acetyl-CoA + CO2 + NADH + H+ (R00209, EC 1.2.1.104). Catalysed by pyruvate dehydrogenase E1 component: aceE; dihydrolipoyl dehydrogenase: lpdA (LVW35_08745), lpdA (LVW35_17830); pyruvate dehydrogenase E2 component (dihydrolipoyllysine-residue acetyltransferase): aceF.
4) Enzyme N6-(dihydrolipoyl)lysine <=> Enzyme N6-(lipoyl)lysine. Enzyme N6-(dihydrolipoyl)lysine + NAD+ <=> Enzyme N6-(lipoyl)lysine + NADH + H+ (R07618, EC 1.8.1.4). Catalysed by dihydrolipoyl dehydrogenase: lpdA.

Further reactions:
* Glycerone phosphate <=> D-Glyceraldehyde 3-phosphate. D-Glyceraldehyde 3-phosphate <=> Glycerone phosphate (R01015, EC 5.3.1.1). Catalysed by triosephosphate isomerase (TIM): tpiA (LVW35_24455).
* D-Glyceraldehyde 3-phosphate <=> 3-Phospho-D-glyceroyl phosphate. D-Glyceraldehyde 3-phosphate + Orthophosphate + NAD+ <=> 3-Phospho-D-glyceroyl phosphate + NADH + H+ (R01061, EC 1.2.1.12). Catalysed by glyceraldehyde 3-phosphate dehydrogenase (phosphorylating): gap (LVW35_23135).
* Phosphoenolpyruvate => Pyruvate. ATP + Pyruvate <=> ADP + Phosphoenolpyruvate (R00200, EC 2.7.1.40). Catalysed by pyruvate kinase: pyk (LVW35_08625), pyk (LVW35_23060).
* D-Glucose 1-phosphate <=> alpha-D-Glucose 6-phosphate (R00959, EC 5.4.2.2). Catalysed by phosphoglucomutase: pgm (LVW35_15155).

This pathway is Glycolysis / Gluconeogenesis - Pseudomonas sp. HN11.
KEGG pathway pshn00010
Class: Metabolism > Carbohydrate metabolism

Modules complete in this genome:
* Gluconeogenesis, oxaloacetate => fructose-6P (M00003)
* Pyruvate oxidation, pyruvate => acetyl-CoA (M00307)
